Beta oxidation of unsaturated fatty acids (n-7) (mitochondrial) in Homo sapiens
Subsystem of ecModel_batch (SysBioChalmers/EnzymeConstrained_humanModels), a genome-scale metabolic model of Homo sapiens. It holds 36 reactions and 13 genes.

1. (arm) (arm_HMR_3240)
   (13Z)-eicosenoyl-CoA + FAD -> pmet_HMR_3240  (mitochondria)
   Genes: ACADVL or ACADM or ACAD9

2. (No1) (HMR_3240No1)
   6.825e-06 prot_P49748 [extracellular] + pmet_HMR_3240 [mitochondria] -> FADH2 [mitochondria] + trans,cis-2,13-eicosadienoyl-CoA [mitochondria]
   Genes: ACADVL

3. (No1) (HMR_3241No1)
   H2O [mitochondria] + trans,cis-2,13-eicosadienoyl-CoA [mitochondria] + 4.9017e-08 prot_P30084 [extracellular] + 4.9017e-08 prot_P40939 [extracellular] + 4.9017e-08 prot_Q08426 [extracellular] -> 3(S)-hydroxy-13-cis-eicosenoyl-CoA [mitochondria]
   Genes: HADHA and EHHADH and ECHS1

4. (No1) (HMR_3242No1)
   3(S)-hydroxy-13-cis-eicosenoyl-CoA [mitochondria] + NAD+ [mitochondria] + 1.5288e-07 prot_P40939 [extracellular] + 1.5288e-07 prot_Q16836 [extracellular] + 1.5288e-07 prot_Q99714 [extracellular] -> 3-oxo-13-cis-eicosenoyl-CoA [mitochondria] + H+ [mitochondria] + NADH [mitochondria]
   Genes: HSD17B10 and HADHA and HADH

5. (No1) (HMR_3243No1)
   3-oxo-13-cis-eicosenoyl-CoA [mitochondria] + CoA [mitochondria] + 1.8769e-05 prot_P40939 [extracellular] + 1.8769e-05 prot_P42765 [extracellular] + 1.8769e-05 prot_P55084 [extracellular] -> acetyl-CoA [mitochondria] + cis-vaccenoyl-CoA [mitochondria]
   Genes: HADHA and HADHB and ACAA2

6. (arm) (arm_HMR_3244)
   cis-vaccenoyl-CoA + FAD -> pmet_HMR_3244  (mitochondria)
   Genes: ACADVL or ACADM or ACAD9

7. (No1) (HMR_3244No1)
   6.825e-06 prot_P49748 [extracellular] + pmet_HMR_3244 [mitochondria] -> FADH2 [mitochondria] + trans,cis-octadeca-2,11-dienoyl-CoA [mitochondria]
   Genes: ACADVL

8. (No1) (HMR_3245No1)
   H2O [mitochondria] + trans,cis-octadeca-2,11-dienoyl-CoA [mitochondria] + 4.9017e-08 prot_P30084 [extracellular] + 4.9017e-08 prot_P40939 [extracellular] + 4.9017e-08 prot_Q08426 [extracellular] -> (S)-3-hydroxy-11-cis-octadecenoyl-CoA [mitochondria]
   Genes: HADHA and EHHADH and ECHS1

9. (No1) (HMR_3246No1)
   (S)-3-hydroxy-11-cis-octadecenoyl-CoA [mitochondria] + NAD+ [mitochondria] + 1.5288e-07 prot_P40939 [extracellular] + 1.5288e-07 prot_Q16836 [extracellular] + 1.5288e-07 prot_Q99714 [extracellular] -> 3-oxo-11-cis-octadecenoyl-CoA [mitochondria] + H+ [mitochondria] + NADH [mitochondria]
   Genes: HSD17B10 and HADHA and HADH

10. (No1) (HMR_3247No1)
   3-oxo-11-cis-octadecenoyl-CoA [mitochondria] + CoA [mitochondria] + 1.8769e-05 prot_P40939 [extracellular] + 1.8769e-05 prot_P42765 [extracellular] + 1.8769e-05 prot_P55084 [extracellular] -> acetyl-CoA [mitochondria] + palmitoleoyl-CoA [mitochondria]
   Genes: HADHA and HADHB and ACAA2

11. (arm) (arm_HMR_3250)
   FAD + palmitoleoyl-CoA -> pmet_HMR_3250  (mitochondria)
   Genes: ACADVL or ACADM or ACAD9

12. (No1) (HMR_3250No1)
   6.825e-06 prot_P49748 [extracellular] + pmet_HMR_3250 [mitochondria] -> FADH2 [mitochondria] + trans,cis-hexadeca-2,9-dienoyl-CoA [mitochondria]
   Genes: ACADVL

13. (No1) (HMR_3252No1)
   H2O [mitochondria] + trans,cis-hexadeca-2,9-dienoyl-CoA [mitochondria] + 4.9017e-08 prot_P30084 [extracellular] + 4.9017e-08 prot_P40939 [extracellular] + 4.9017e-08 prot_Q08426 [extracellular] -> (S)-3-hydroxypalmitoleoyl-CoA [mitochondria]
   Genes: HADHA and EHHADH and ECHS1

14. (No1) (HMR_3254No1)
   (S)-3-hydroxypalmitoleoyl-CoA [mitochondria] + NAD+ [mitochondria] + 1.5288e-07 prot_P40939 [extracellular] + 1.5288e-07 prot_Q16836 [extracellular] + 1.5288e-07 prot_Q99714 [extracellular] -> 3-oxopalmitoleoyl-CoA [mitochondria] + H+ [mitochondria] + NADH [mitochondria]
   Genes: HSD17B10 and HADHA and HADH

15. (No1) (HMR_3256No1)
   3-oxopalmitoleoyl-CoA [mitochondria] + CoA [mitochondria] + 1.8769e-05 prot_P40939 [extracellular] + 1.8769e-05 prot_P42765 [extracellular] + 1.8769e-05 prot_P55084 [extracellular] -> (7Z)-tetradecenoyl-CoA [mitochondria] + acetyl-CoA [mitochondria]
   Genes: HADHA and HADHB and ACAA2

16. (arm) (arm_HMR_3258)
   (7Z)-tetradecenoyl-CoA + FAD -> pmet_HMR_3258  (mitochondria)
   Genes: ACADVL or ACADM or ACAD9

17. (No1) (HMR_3258No1)
   6.825e-06 prot_P49748 [extracellular] + pmet_HMR_3258 [mitochondria] -> FADH2 [mitochondria] + trans,cis-myristo-2,7-dienoyl-CoA [mitochondria]
   Genes: ACADVL

18. (No1) (HMR_3260No1)
   H2O [mitochondria] + trans,cis-myristo-2,7-dienoyl-CoA [mitochondria] + 4.9017e-08 prot_P30084 [extracellular] + 4.9017e-08 prot_P40939 [extracellular] + 4.9017e-08 prot_Q08426 [extracellular] -> cis-(3S)-hydroxytetradec-7-enoyl-CoA [mitochondria]
   Genes: HADHA and EHHADH and ECHS1

19. (No1) (HMR_3262No1)
   cis-(3S)-hydroxytetradec-7-enoyl-CoA [mitochondria] + NAD+ [mitochondria] + 1.5288e-07 prot_P40939 [extracellular] + 1.5288e-07 prot_Q16836 [extracellular] + 1.5288e-07 prot_Q99714 [extracellular] -> 3-oxomyrist-7-enoyl-CoA [mitochondria] + H+ [mitochondria] + NADH [mitochondria]
   Genes: HSD17B10 and HADHA and HADH

20. (No1) (HMR_3264No1)
   3-oxomyrist-7-enoyl-CoA [mitochondria] + CoA [mitochondria] + 1.8769e-05 prot_P40939 [extracellular] + 1.8769e-05 prot_P42765 [extracellular] + 1.8769e-05 prot_P55084 [extracellular] -> (5Z)-dodecenoyl-CoA [mitochondria] + acetyl-CoA [mitochondria]
   Genes: HADHA and HADHB and ACAA2

21. (reversible) (arm) (arm_HMR_3272_REV)
   (5Z)-dodecenoyl-CoA -> pmet_HMR_3272_REV  (mitochondria)
   Genes: ECH1 or ECI1 or ECI2

22. (reversible) (No1) (HMR_3272_REVNo1)
   5.6805e-08 prot_Q13011 [extracellular] + pmet_HMR_3272_REV [mitochondria] -> (2E)-dodecenoyl-CoA [mitochondria]
   Genes: ECH1

23. (arm) (arm_HMR_3272)
   (2E)-dodecenoyl-CoA -> pmet_HMR_3272  (mitochondria)
   Genes: ECH1 or ECI1 or ECI2

24. (No1) (HMR_3272No1)
   pmet_HMR_3272 [mitochondria] + 5.6805e-08 prot_Q13011 [extracellular] -> (5Z)-dodecenoyl-CoA [mitochondria]
   Genes: ECH1

25. (No2) (HMR_3272No2)
   1.0175e-05 prot_P42126 [extracellular] + pmet_HMR_3272 [mitochondria] -> (5Z)-dodecenoyl-CoA [mitochondria]
   Genes: ECI1

26. (No3) (HMR_3272No3)
   1.0175e-05 prot_O75521 [extracellular] + pmet_HMR_3272 [mitochondria] -> (5Z)-dodecenoyl-CoA [mitochondria]
   Genes: ECI2

27. (reversible) (No2) (HMR_3272_REVNo2)
   1.0175e-05 prot_P42126 [extracellular] + pmet_HMR_3272_REV [mitochondria] -> (2E)-dodecenoyl-CoA [mitochondria]
   Genes: ECI1

28. (reversible) (No3) (HMR_3272_REVNo3)
   1.0175e-05 prot_O75521 [extracellular] + pmet_HMR_3272_REV [mitochondria] -> (2E)-dodecenoyl-CoA [mitochondria]
   Genes: ECI2

29. (No2) (HMR_3258No2)
   1.4468e-05 prot_P11310 [extracellular] + pmet_HMR_3258 [mitochondria] -> FADH2 [mitochondria] + trans,cis-myristo-2,7-dienoyl-CoA [mitochondria]
   Genes: ACADM

30. (No3) (HMR_3258No3)
   2.8637e-08 prot_Q9H845 [extracellular] + pmet_HMR_3258 [mitochondria] -> FADH2 [mitochondria] + trans,cis-myristo-2,7-dienoyl-CoA [mitochondria]
   Genes: ACAD9

31. (No2) (HMR_3250No2)
   1.4468e-05 prot_P11310 [extracellular] + pmet_HMR_3250 [mitochondria] -> FADH2 [mitochondria] + trans,cis-hexadeca-2,9-dienoyl-CoA [mitochondria]
   Genes: ACADM

32. (No3) (HMR_3250No3)
   2.8637e-08 prot_Q9H845 [extracellular] + pmet_HMR_3250 [mitochondria] -> FADH2 [mitochondria] + trans,cis-hexadeca-2,9-dienoyl-CoA [mitochondria]
   Genes: ACAD9

33. (No2) (HMR_3244No2)
   1.4468e-05 prot_P11310 [extracellular] + pmet_HMR_3244 [mitochondria] -> FADH2 [mitochondria] + trans,cis-octadeca-2,11-dienoyl-CoA [mitochondria]
   Genes: ACADM

34. (No3) (HMR_3244No3)
   2.8637e-08 prot_Q9H845 [extracellular] + pmet_HMR_3244 [mitochondria] -> FADH2 [mitochondria] + trans,cis-octadeca-2,11-dienoyl-CoA [mitochondria]
   Genes: ACAD9

35. (No2) (HMR_3240No2)
   1.4468e-05 prot_P11310 [extracellular] + pmet_HMR_3240 [mitochondria] -> FADH2 [mitochondria] + trans,cis-2,13-eicosadienoyl-CoA [mitochondria]
   Genes: ACADM

36. (No3) (HMR_3240No3)
   2.8637e-08 prot_Q9H845 [extracellular] + pmet_HMR_3240 [mitochondria] -> FADH2 [mitochondria] + trans,cis-2,13-eicosadienoyl-CoA [mitochondria]
   Genes: ACAD9